A KEGG organism pathway
Organism: Rickettsia oklahomensis (Prokaryotes > Bacteria > Alphaproteobacteria > Rickettsia)
The steps and any description are KEGG's general ones. This genome's genes are matched to them by orthology.
Only part of this genome's gene assignments is listed here.

Reaction sequence 1:
1. Octanoyl-[acp] => [Lipoyl-carrier protein E2]-N6-octanoyl-L-lysine. Octanoyl-[acp] + Lipoyl-carrier protein E2 <=> [Lipoyl-carrier protein E2]-N6-octanoyl-L-lysine + Acyl-carrier protein (R12427, EC 2.3.1.181). Catalysed by lipoyl(octanoyl) transferase: lipB (AAGW17_01490).
2. [Lipoyl-carrier protein E2]-N6-octanoyl-L-lysine => Enzyme N6-(dihydrolipoyl)lysine. [Lipoyl-carrier protein E2]-N6-octanoyl-L-lysine + [Fe-S] cluster scaffold protein carrying a [4Fe-4S]2+ cluster + 2 S-Adenosyl-L-methionine + 2 Reduced [2Fe-2S] ferredoxin + 8 H+ <=> Enzyme N6-(dihydrolipoyl)lysine + [Fe-S] cluster scaffold protein + 2 Hydrogen sulfide + 4 Fe2+ + 2 L-Methionine + 2 5'-Deoxyadenosine + 2 Oxidized [2Fe-2S] ferredoxin (R12423, EC 2.8.1.8). Catalysed by lipoyl synthase: lipA (AAGW17_00700).
3. From the substrate of step 1: Octanoyl-[acp] => [Glycine cleavage system H]-N6-octanoyl-L-lysine. Octanoyl-[acp] + Glycine cleavage system H <=> [Glycine cleavage system H]-N6-octanoyl-L-lysine + Acyl-carrier protein (R12428, EC 2.3.1.181). Catalysed by lipoyl(octanoyl) transferase: lipB.
4. [Glycine cleavage system H]-N6-octanoyl-L-lysine => Dihydrolipoylprotein. [Glycine cleavage system H]-N6-octanoyl-L-lysine + [Fe-S] cluster scaffold protein carrying a [4Fe-4S]2+ cluster + 2 S-Adenosyl-L-methionine + 2 Reduced [2Fe-2S] ferredoxin + 8 H+ <=> Dihydrolipoylprotein + [Fe-S] cluster scaffold protein + 2 Hydrogen sulfide + 4 Fe2+ + 2 L-Methionine + 2 5'-Deoxyadenosine + 2 Oxidized [2Fe-2S] ferredoxin (R12424, EC 2.8.1.8). Catalysed by lipoyl synthase: lipA.

Reaction sequence 2 (genes listed for only part of it):
1. L-Glutamate => L-Glutamyl-tRNA(Glu). tRNA(Glu) + L-Glutamate + ATP <=> L-Glutamyl-tRNA(Glu) + Diphosphate + AMP (R05578, EC 6.1.1.17). Catalysed by glutamyl-tRNA synthetase: gltX (AAGW17_00150), gltX (AAGW17_03360).
2. L-Glutamyl-tRNA(Glu) => (S)-4-Amino-5-oxopentanoate. Reaction R04109.
3. (S)-4-Amino-5-oxopentanoate => 5-Aminolevulinate. Reaction R02272.
4. 5-Aminolevulinate => Porphobilinogen. 2 5-Aminolevulinate <=> Porphobilinogen + 2 H2O (R00036, EC 4.2.1.24). Catalysed by porphobilinogen synthase: hemB (AAGW17_04785).
5. Porphobilinogen => Hydroxymethylbilane. 4 Porphobilinogen + H2O <=> Hydroxymethylbilane + 4 Ammonia (R00084, EC 2.5.1.61). Catalysed by hydroxymethylbilane synthase: hemC (AAGW17_04625).
6. Hydroxymethylbilane => Uroporphyrinogen III. Reaction R03165.
7. Uroporphyrinogen III => Coproporphyrinogen III. Uroporphyrinogen III <=> Coproporphyrinogen III + 4 CO2 (R03197, EC 4.1.1.37). Catalysed by uroporphyrinogen decarboxylase: hemE (AAGW17_01545).
8. Coproporphyrinogen III => Protoporphyrinogen IX. Coproporphyrinogen III + Oxygen <=> Protoporphyrinogen IX + 2 CO2 + 2 H2O (R03220, EC 1.3.3.3). Catalysed by coproporphyrinogen III oxidase: hemF (AAGW17_01530).
9. Protoporphyrinogen IX => Protoporphyrin. Protoporphyrinogen IX + 3 Acceptor <=> Protoporphyrin + 3 Reduced acceptor (R12605, EC 1.3.99.-). Catalysed by protoporphyrinogen IX oxidase: hemJ (AAGW17_01535).
10. Protoporphyrin => Heme. Protoporphyrin + Fe2+ <=> Heme + 2 H+ (R00310, EC 4.98.1.1). Catalysed by protoporphyrin/coproporphyrin ferrochelatase: hemH (AAGW17_01540).

Reaction sequence 3 (genes listed for only part of it):
1. Malonyl-[acyl-carrier protein] => Malonyl-[acp] methyl ester. Reaction R09543.
2. Malonyl-[acp] methyl ester => 3-Ketoglutaryl-[acp] methyl ester. Malonyl-[acp] methyl ester + Malonyl-[acyl-carrier protein] <=> 3-Ketoglutaryl-[acp] methyl ester + CO2 + Acyl-carrier protein (R10115, EC 2.3.1.179). Catalysed by 3-oxoacyl-[acyl-carrier-protein] synthase II: fabF (AAGW17_00830).
3. 3-Ketoglutaryl-[acp] methyl ester => 3-Hydroxyglutaryl-[acp] methyl ester. Reaction R10116.
4. 3-Hydroxyglutaryl-[acp] methyl ester => Enoylglutaryl-[acp] methyl ester. 3-Hydroxyglutaryl-[acp] methyl ester <=> Enoylglutaryl-[acp] methyl ester + H2O (R10117, EC 4.2.1.59). Catalysed by 3-hydroxyacyl-[acyl-carrier-protein] dehydratase: fabZ (AAGW17_01580).
5. Enoylglutaryl-[acp] methyl ester => Glutaryl-[acp] methyl ester. Enoylglutaryl-[acp] methyl ester + NADPH + H+ <=> Glutaryl-[acp] methyl ester + NADP+ (R10118, EC 1.3.1.10). Catalysed by enoyl-[acyl-carrier protein] reductase I: fabI (AAGW17_03575).
6. Glutaryl-[acp] methyl ester => 3-Ketopimeloyl-[acp] methyl ester. Glutaryl-[acp] methyl ester + Malonyl-[acyl-carrier protein] <=> 3-Ketopimeloyl-[acp] methyl ester + CO2 + Acyl-carrier protein (R10119, EC 2.3.1.179). Catalysed by 3-oxoacyl-[acyl-carrier-protein] synthase II: fabF.
7. 3-Ketopimeloyl-[acp] methyl ester => 3-Hydroxypimeloyl-[acp] methyl ester. Reaction R10120.
8. 3-Hydroxypimeloyl-[acp] methyl ester => Enoylpimeloyl-[acp] methyl ester. 3-Hydroxypimeloyl-[acp] methyl ester <=> Enoylpimeloyl-[acp] methyl ester + H2O (R10121, EC 4.2.1.59). Catalysed by 3-hydroxyacyl-[acyl-carrier-protein] dehydratase: fabZ.
9. Enoylpimeloyl-[acp] methyl ester => Pimeloyl-[acyl-carrier protein] methyl ester. Enoylpimeloyl-[acp] methyl ester + NADPH + H+ <=> Pimeloyl-[acyl-carrier protein] methyl ester + NADP+ (R10122, EC 1.3.1.10). Catalysed by enoyl-[acyl-carrier protein] reductase I: fabI.
10. Pimeloyl-[acyl-carrier protein] methyl ester => Pimeloyl-[acyl-carrier protein]. Reaction R09725.

Reaction sequence 4 (genes listed for only part of it):
1. UMP <=> UDP. ATP + UMP <=> ADP + UDP (R00158, EC 2.7.4.22). Catalysed by uridylate kinase: pyrH (AAGW17_02380).
2. UDP <=> UTP. ATP + UDP <=> ADP + UTP (R00156, EC 2.7.4.6). Catalysed by nucleoside-diphosphate kinase: ndk (AAGW17_01815).
3. UTP => CTP. Reaction R00571 or R00573.
4. CTP <=> CDP. ATP + CDP <=> ADP + CTP (R00570, EC 2.7.4.6). Catalysed by nucleoside-diphosphate kinase: ndk.

Reaction sequence 5 (genes listed for only part of it):
1. Tetrahydrofolate => 5,10-Methylenetetrahydrofolate. 5,10-Methylenetetrahydrofolate + Glycine + H2O <=> Tetrahydrofolate + L-Serine (R00945, EC 2.1.2.1). Catalysed by glycine hydroxymethyltransferase: glyA (AAGW17_00705).
2. 5,10-Methylenetetrahydrofolate <=> 5,10-Methenyltetrahydrofolate. 5,10-Methylenetetrahydrofolate + NADP+ <=> 5,10-Methenyltetrahydrofolate + NADPH (R01220, EC 1.5.1.5). Catalysed by methylenetetrahydrofolate dehydrogenase (NADP+) / methenyltetrahydrofolate cyclohydrolase: folD (AAGW17_04535).
3. 5,10-Methenyltetrahydrofolate <=> 10-Formyltetrahydrofolate. 5,10-Methenyltetrahydrofolate + H2O <=> 10-Formyltetrahydrofolate + H+ (R01655, EC 3.5.4.9). Catalysed by methylenetetrahydrofolate dehydrogenase (NADP+) / methenyltetrahydrofolate cyclohydrolase: folD.
4. 10-Formyltetrahydrofolate => Tetrahydrofolate. Reaction R00943.

Further reactions:
  Demethylmenaquinol => Menaquinol. Demethylmenaquinol + S-Adenosyl-L-methionine <=> Menaquinol + S-Adenosyl-L-homocysteine (R09736, EC 2.1.1.163). Catalysed by demethylmenaquinone methyltransferase / 2-methoxy-6-polyprenyl-1,4-benzoquinol methylase: ubiE (AAGW17_00450).
  4-Hydroxybenzoate + all-trans-Polyprenyl diphosphate => 4-Hydroxy-3-polyprenylbenzoate. all-trans-Polyprenyl diphosphate + 4-Hydroxybenzoate <=> 4-Hydroxy-3-polyprenylbenzoate + Diphosphate (R05000, EC 2.5.1.39). Catalysed by 4-hydroxybenzoate polyprenyltransferase: ubiA (AAGW17_00490).
  2-Polyprenyl-6-hydroxyphenol => 2-Polyprenyl-6-methoxyphenol. 2-Polyprenyl-6-hydroxyphenol + S-Adenosyl-L-methionine <=> 2-Polyprenyl-6-methoxyphenol + S-Adenosyl-L-homocysteine (R08769, EC 2.1.1.222). Catalysed by 2-polyprenyl-6-hydroxyphenyl methylase / 3-demethylubiquinone-9 3-methyltransferase: ubiG (AAGW17_00145).
  2-Methoxy-6-all-trans-polyprenyl-1,4-benzoquinol => 5-Methoxy-2-methyl-3-(all-trans-polyprenyl)benzene-1,4-diol. S-Adenosyl-L-methionine + 2-Methoxy-6-all-trans-polyprenyl-1,4-benzoquinol <=> S-Adenosyl-L-homocysteine + 5-Methoxy-2-methyl-3-(all-trans-polyprenyl)benzene-1,4-diol (R09737, EC 2.1.1.201). Catalysed by demethylmenaquinone methyltransferase / 2-methoxy-6-polyprenyl-1,4-benzoquinol methylase: ubiE.
  3-Demethylubiquinol => Ubiquinol. S-Adenosyl-L-methionine + 3-Demethylubiquinol <=> S-Adenosyl-L-homocysteine + Ubiquinol (R12657, EC 2.1.1.64). Catalysed by 2-polyprenyl-6-hydroxyphenyl methylase / 3-demethylubiquinone-9 3-methyltransferase: ubiG.
  Coproporphyrin III => Fe-coproporphyrin III. Fe-coproporphyrin III + 2 H+ <=> Coproporphyrin III + Fe2+ (R11329, EC 4.99.1.9). Catalysed by protoporphyrin/coproporphyrin ferrochelatase: hemH.
  Glycine => 5-Aminolevulinate. Succinyl-CoA + Glycine <=> 5-Aminolevulinate + CoA + CO2 (R00830, EC 2.3.1.37). Catalysed by 5-aminolevulinate synthase: hemA (AAGW17_01305).
  L-Valine <=> 3-Methyl-2-oxobutanoic acid. L-Valine + 2-Oxoglutarate <=> 3-Methyl-2-oxobutanoic acid + L-Glutamate (R01214, EC 2.6.1.42). Catalysed by branched-chain amino acid aminotransferase: AAGW17_03925.
  Dephospho-CoA => CoA. ATP + Dephospho-CoA <=> ADP + CoA (R00130, EC 2.7.1.24). Catalysed by dephospho-CoA kinase: coaE (AAGW17_02630).
  ADP => ATP. ATP + NDP <=> ADP + Nucleoside triphosphate (R00331, EC 2.7.4.6). Catalysed by nucleoside-diphosphate kinase: ndk.
  Heme => Heme O. Heme + H2O + trans,trans-Farnesyl diphosphate <=> Heme O + Diphosphate (R07411, EC 2.5.1.141). Catalysed by heme o synthase: cyoE (AAGW17_03470).
  GTP => 7,8-Dihydroneopterin 3'-triphosphate. GTP + H2O <=> 7,8-Dihydroneopterin 3'-triphosphate + Formate (R00424, EC 3.5.4.16). Catalysed by GTP cyclohydrolase IA: folE (AAGW17_03670).
  7,8-Dihydroneopterin 3'-triphosphate => 6-Pyruvoyltetrahydropterin. 7,8-Dihydroneopterin 3'-triphosphate <=> 6-Pyruvoyltetrahydropterin + Triphosphate (R04286, EC 4.2.3.12). Catalysed by 6-pyruvoyltetrahydropterin/6-carboxytetrahydropterin synthase: AAGW17_02445.
  Enzyme N6-(dihydrolipoyl)lysine <=> Enzyme N6-(lipoyl)lysine. Enzyme N6-(dihydrolipoyl)lysine + NAD+ <=> Enzyme N6-(lipoyl)lysine + NADH + H+ (R07618, EC 1.8.1.4). Catalysed by dihydrolipoyl dehydrogenase: lpdA (AAGW17_01055), lpdA (AAGW17_04660).

The pathway described above: Biosynthesis of cofactors - Rickettsia oklahomensis
KEGG pathway rof01240
Class: Pathway map

Modules complete in this genome:
  Lipoic acid biosynthesis, plants and bacteria, octanoyl-ACP => dihydrolipoyl-E2/H (M00881)
